# Metabolic pathways - Ovis aries (sheep) (part 2 of 15)
KEGG pathway oas01100
Organism: Ovis aries (sheep) (Eukaryotes > Animals > Mammals > Artiodactyla)
Genes are placed on KEGG's reference pathway by orthology. The organism may not use every step.

N-glycan precursor biosynthesis (module M00055, complete in this genome)
2. N-Acetyl-D-glucosaminyldiphosphodolichol <=> N,N'-Chitobiosyldiphosphodolichol. UDP-N-acetyl-D-glucosamine + N-Acetyl-D-glucosaminyldiphosphodolichol <=> UDP + N,N'-Chitobiosyldiphosphodolichol (R05970, EC 2.4.1.141). Catalysed by beta-1,4-N-acetylglucosaminyltransferase: ALG13 (101109593), 106990810; beta-1,4-N-acetylglucosaminyltransferase: ALG14 (101108526).
3. N,N'-Chitobiosyldiphosphodolichol <=> (GlcNAc)2 (Man)1 (PP-Dol)1. GDP-D-mannose + N,N'-Chitobiosyldiphosphodolichol <=> GDP + G00003 (R05972, EC 2.4.1.142). Catalysed by beta-1,4-mannosyltransferase: ALG1 (101104800).
4. (GlcNAc)2 (Man)1 (PP-Dol)1 <=> (GlcNAc)2 (Man)2 (PP-Dol)1. GDP-D-mannose + G00003 <=> GDP + G00004 (R05973, EC 2.4.1.132). Catalysed by alpha-1,3/alpha-1,6-mannosyltransferase: ALG2 (101101953).
5. (GlcNAc)2 (Man)2 (PP-Dol)1 <=> (GlcNAc)2 (Man)3 (PP-Dol)1. GDP-D-mannose + G00004 <=> GDP + G00005 (R06238, EC 2.4.1.257). Catalysed by alpha-1,3/alpha-1,6-mannosyltransferase: ALG2.
6. (GlcNAc)2 (Man)3 (PP-Dol)1 <=> (GlcNAc)2 (Man)4 (PP-Dol)1. G00005 + GDP-D-mannose <=> G10526 + GDP (R06127, EC 2.4.1.131). Catalysed by alpha-1,2-mannosyltransferase: ALG11 (101120844).
7. (GlcNAc)2 (Man)4 (PP-Dol)1 <=> (GlcNAc)2 (Man)5 (PP-Dol)1. G10526 + GDP-D-mannose <=> G00006 + GDP (R06128, EC 2.4.1.131). Catalysed by alpha-1,2-mannosyltransferase: ALG11.
8. (GlcNAc)2 (Man)5 (PP-Dol)1 <=> (GlcNAc)2 (Man)6 (PP-Dol)1. Dolichyl phosphate D-mannose + G00006 <=> Dolichyl phosphate + G10595 (R06258, EC 2.4.1.258). Catalysed by alpha-1,3-mannosyltransferase: ALG3 (101121650).
9. (GlcNAc)2 (Man)6 (PP-Dol)1 <=> (GlcNAc)2 (Man)7 (PP-Dol)1. Dolichyl phosphate D-mannose + G10595 <=> Dolichyl phosphate + G10596 (R06259, EC 2.4.1.259). Catalysed by alpha-1,2-mannosyltransferase: ALG9 (101109477).
10. (GlcNAc)2 (Man)7 (PP-Dol)1 <=> (GlcNAc)2 (Man)8 (PP-Dol)1. Dolichyl phosphate D-mannose + G10596 <=> Dolichyl phosphate + G10597 (R06260, EC 2.4.1.260). Catalysed by alpha-1,6-mannosyltransferase: ALG12 (101112896).
11. (GlcNAc)2 (Man)8 (PP-Dol)1 <=> (GlcNAc)2 (Man)9 (PP-Dol)1. Dolichyl phosphate D-mannose + G10597 <=> Dolichyl phosphate + G00007 (R06261, EC 2.4.1.261). Catalysed by alpha-1,2-mannosyltransferase: ALG9.
12. From the substrate of step 1: Dolichyl phosphate <=> Dolichyl beta-D-glucosyl phosphate. UDP-glucose + Dolichyl phosphate <=> UDP + Dolichyl beta-D-glucosyl phosphate (R01005, EC 2.4.1.117). Catalysed by dolichyl-phosphate beta-glucosyltransferase: ALG5 (101108665).
13. Dolichyl beta-D-glucosyl phosphate + (GlcNAc)2 (Man)9 (PP-Dol)1 <=> (Glc)1 (GlcNAc)2 (Man)9 (PP-Dol)1. Dolichyl D-glucosyl phosphate + G00007 <=> Dolichyl phosphate + G10598 (R06262, EC 2.4.1.267). Catalysed by alpha-1,3-glucosyltransferase: ALG6 (101108436).
14. (Glc)1 (GlcNAc)2 (Man)9 (PP-Dol)1 <=> (Glc)2 (GlcNAc)2 (Man)9 (PP-Dol)1. Dolichyl D-glucosyl phosphate + G10598 <=> Dolichyl phosphate + G10599 (R06263, EC 2.4.1.265). Catalysed by alpha-1,3-glucosyltransferase: ALG8 (101109656).
15. (Glc)2 (GlcNAc)2 (Man)9 (PP-Dol)1 <=> (Glc)3 (GlcNAc)2 (Man)9 (PP-Dol)1. Dolichyl D-glucosyl phosphate + G10599 <=> Dolichyl phosphate + G00008 (R06264, EC 2.4.1.256). Catalysed by alpha-1,2-glucosyltransferase: ALG10 (101104224).

Citrate cycle (TCA cycle, Krebs cycle) (module M00009, complete in this genome)
1. Acetyl-CoA + Oxaloacetate <=> Citrate. Citrate + CoA <=> Acetyl-CoA + H2O + Oxaloacetate (R00351, EC 2.3.3.1). Catalysed by citrate synthase: CS (101109163).
2. Citrate <=> Isocitrate. Citrate <=> cis-Aconitate + H2O (R01325, EC 4.2.1.3). Catalysed by aconitate hydratase: ACO2 (101103148), ACO1 (101112791). Then: Isocitrate <=> cis-Aconitate + H2O (R01900, EC 4.2.1.3). Catalysed by aconitate hydratase: ACO2, ACO1. Alternatively: Citrate <=> Isocitrate (R01324, EC 4.2.1.3). Catalysed by aconitate hydratase: ACO2, ACO1.
3. Isocitrate <=> 2-Oxoglutarate. Isocitrate + NADP+ <=> Oxalosuccinate + NADPH + H+ (R01899, EC 1.1.1.42). Catalysed by isocitrate dehydrogenase: IDH2 (101102843), IDH1 (443257). Then: Oxalosuccinate <=> 2-Oxoglutarate + CO2 (R00268, EC 1.1.1.42). Catalysed by isocitrate dehydrogenase: IDH2, IDH1. Alternatively: Isocitrate + NADP+ <=> 2-Oxoglutarate + CO2 + NADPH + H+ (R00267, EC 1.1.1.42). Catalysed by isocitrate dehydrogenase: IDH2, IDH1. Alternatively: Isocitrate + NAD+ <=> 2-Oxoglutarate + CO2 + NADH + H+ (R00709, EC 1.1.1.41). Catalysed by isocitrate dehydrogenase (NAD+): IDH3B (101104080), IDH3G (101110910), IDH3A (101120868).
4. 2-Oxoglutarate + Enzyme N6-(lipoyl)lysine => [Dihydrolipoyllysine-residue succinyltransferase] S-succinyldihydrolipoyllysine. 2-Oxoglutarate + Thiamin diphosphate <=> 3-Carboxy-1-hydroxypropyl-ThPP + CO2 (R00621, EC 1.2.4.2). Catalysed by 2-oxoglutarate dehydrogenase E1 component: OGDH (101115360), OGDHL (101118331). Then: 3-Carboxy-1-hydroxypropyl-ThPP + Enzyme N6-(lipoyl)lysine <=> [Dihydrolipoyllysine-residue succinyltransferase] S-succinyldihydrolipoyllysine + Thiamin diphosphate (R03316, EC 1.2.4.2). Catalysed by 2-oxoglutarate dehydrogenase E1 component: OGDH, OGDHL. Alternatively: 2-Oxoglutarate + Enzyme N6-(lipoyl)lysine <=> [Dihydrolipoyllysine-residue succinyltransferase] S-succinyldihydrolipoyllysine + CO2 (R01700, EC 1.2.4.2). Catalysed by 2-oxoglutarate dehydrogenase E1 component: OGDH, OGDHL.
5. [Dihydrolipoyllysine-residue succinyltransferase] S-succinyldihydrolipoyllysine => Succinyl-CoA + Enzyme N6-(dihydrolipoyl)lysine. Succinyl-CoA + Enzyme N6-(dihydrolipoyl)lysine <=> CoA + [Dihydrolipoyllysine-residue succinyltransferase] S-succinyldihydrolipoyllysine (R02570, EC 2.3.1.61). Catalysed by 2-oxoglutarate dehydrogenase E2 component (dihydrolipoamide succinyltransferase): DLST (101108658).
6. Enzyme N6-(dihydrolipoyl)lysine <=> Enzyme N6-(lipoyl)lysine. Enzyme N6-(dihydrolipoyl)lysine + NAD+ <=> Enzyme N6-(lipoyl)lysine + NADH + H+ (R07618, EC 1.8.1.4). Catalysed by dihydrolipoyl dehydrogenase: DLD (101105152).
7. Succinyl-CoA <=> Succinate. GTP + Succinate + CoA <=> GDP + Orthophosphate + Succinyl-CoA (R00432, EC 6.2.1.4). Catalysed by succinyl-CoA synthetase alpha subunit: SUCLG1 (101122512); succinyl-CoA synthetase beta subunit: SUCLA2 (101113602), SUCLG2 (101117623), 114118746. Alternatively: ITP + Succinate + CoA <=> IDP + Orthophosphate + Succinyl-CoA (R00727, EC 6.2.1.4). Catalysed by succinyl-CoA synthetase alpha subunit: SUCLG1; succinyl-CoA synthetase beta subunit: SUCLA2, SUCLG2, 114118746.
8. Succinate <=> Fumarate. Quinone + Succinate <=> Hydroquinone + Fumarate (R02164, EC 1.3.5.1). Catalysed by succinate dehydrogenase (ubiquinone) flavoprotein subunit: SDHA (100036762); succinate dehydrogenase (ubiquinone) iron-sulfur subunit: SDHB (101108729); succinate dehydrogenase (ubiquinone) cytochrome b560 subunit: SDHC (101105616); succinate dehydrogenase (ubiquinone) membrane anchor subunit: SDHD (101111485), 780442, 780772.
9. Fumarate <=> (S)-Malate. (S)-Malate <=> Fumarate + H2O (R01082, EC 4.2.1.2). Catalysed by fumarate hydratase, class II: FH (100302102).
10. (S)-Malate <=> Oxaloacetate. (S)-Malate + NAD+ <=> Oxaloacetate + NADH + H+ (R00342, EC 1.1.1.37). Catalysed by malate dehydrogenase: MDH1 (101116035); malate dehydrogenase: MDH2 (443091).

Pentose phosphate pathway (Pentose phosphate cycle) (module M00004, complete in this genome)
1. beta-D-Glucose 6-phosphate <=> D-Glucono-1,5-lactone 6-phosphate. beta-D-Glucose 6-phosphate + NADP+ <=> D-Glucono-1,5-lactone 6-phosphate + NADPH + H+ (R02736, EC 1.1.1.363, 1.1.1.49). Catalysed by glucose-6-phosphate 1-dehydrogenase: G6PD (443211); hexose-6-phosphate dehydrogenase: H6PD (101114124). Alternatively: beta-D-Glucose 6-phosphate + NAD+ <=> D-Glucono-1,5-lactone 6-phosphate + NADH + H+ (R10907, EC 1.1.1.363). Catalysed by glucose-6-phosphate 1-dehydrogenase: G6PD.
2. D-Glucono-1,5-lactone 6-phosphate <=> 6-Phospho-D-gluconate. D-Glucono-1,5-lactone 6-phosphate + H2O <=> 6-Phospho-D-gluconate (R02035, EC 3.1.1.31). Catalysed by 6-phosphogluconolactonase: PGLS (101111093); hexose-6-phosphate dehydrogenase: H6PD.
3. 6-Phospho-D-gluconate <=> D-Ribulose 5-phosphate. 6-Phospho-D-gluconate + NADP+ <=> D-Ribulose 5-phosphate + CO2 + NADPH + H+ (R01528, EC 1.1.1.44). Catalysed by 6-phosphogluconate dehydrogenase: PGD (443541). Alternatively: 6-Phospho-D-gluconate + NAD+ <=> D-Ribulose 5-phosphate + CO2 + NADH + H+ (R10221, EC 1.1.1.343). Catalysed by 6-phosphogluconate dehydrogenase: PGD.
4. D-Ribulose 5-phosphate <=> D-Xylulose 5-phosphate (R01529, EC 5.1.3.1). Catalysed by ribulose-phosphate 3-epimerase: RPE (101123013).
5. From the product of step 3: D-Ribulose 5-phosphate <=> D-Ribose 5-phosphate. D-Ribose 5-phosphate <=> D-Ribulose 5-phosphate (R01056, EC 5.3.1.6). Catalysed by ribose 5-phosphate isomerase A: RPIA (101110313).
6. D-Ribose 5-phosphate + D-Xylulose 5-phosphate <=> Sedoheptulose 7-phosphate + D-Glyceraldehyde 3-phosphate. Sedoheptulose 7-phosphate + D-Glyceraldehyde 3-phosphate <=> D-Ribose 5-phosphate + D-Xylulose 5-phosphate (R01641, EC 2.2.1.1). Catalysed by transketolase: TKTL2 (101106590), TKT (101107229), TKTL1 (101109516).
7. Sedoheptulose 7-phosphate + D-Glyceraldehyde 3-phosphate <=> D-Erythrose 4-phosphate + D-Fructose 6-phosphate (R08575, EC 2.2.1.2). Catalysed by transaldolase: TALDO1 (100135441).
8. D-Erythrose 4-phosphate + D-Xylulose 5-phosphate <=> D-Fructose 6-phosphate + D-Glyceraldehyde 3-phosphate. D-Fructose 6-phosphate + D-Glyceraldehyde 3-phosphate <=> D-Erythrose 4-phosphate + D-Xylulose 5-phosphate (R01067, EC 2.2.1.1). Catalysed by transketolase: TKTL2, TKT, TKTL1.
9. D-Fructose 6-phosphate <=> alpha-D-Glucose 6-phosphate. alpha-D-Glucose 6-phosphate <=> D-Fructose 6-phosphate (R13199, EC 5.3.1.9). Catalysed by glucose-6-phosphate isomerase: GPI (101112413).
10. alpha-D-Glucose 6-phosphate <=> beta-D-Glucose 6-phosphate (R02739, EC 5.3.1.9). Catalysed by glucose-6-phosphate isomerase: GPI.

Glycolysis (Embden-Meyerhof pathway), glucose => pyruvate (module M00001, complete in this genome)
1. alpha-D-Glucose <=> alpha-D-Glucose 6-phosphate. ATP + alpha-D-Glucose <=> ADP + alpha-D-Glucose 6-phosphate (R01786, EC 2.7.1.1, 2.7.1.2). Catalysed by hexokinase: HK1 (100036759), HK2 (101107690), HKDC1 (101107841), HK3 (101119209); glucokinase: GCK (101117412). Alternatively: alpha-D-Glucose + ADP <=> alpha-D-Glucose 6-phosphate + AMP (R09085, EC 2.7.1.147). Catalysed by ADP-dependent glucokinase: ADPGK (101116836).
2. alpha-D-Glucose 6-phosphate <=> D-Fructose 6-phosphate. Reaction R13199 (GPI), as in step 9 of module M00004.
3. D-Fructose 6-phosphate <=> D-Fructose 1,6-bisphosphate. ATP + D-Fructose 6-phosphate <=> ADP + D-Fructose 1,6-bisphosphate (R00756, EC 2.7.1.11). Catalysed by 6-phosphofructokinase 1: PFKP (101108592), PFKL (443164), PFKM (443489).
4. D-Fructose 1,6-bisphosphate <=> Glycerone phosphate + D-Glyceraldehyde 3-phosphate (R01068, EC 4.1.2.13). Catalysed by fructose-bisphosphate aldolase, class I: ALDOC (101105422), ALDOA (443085), ALDOB (443440).
5. Glycerone phosphate <=> D-Glyceraldehyde 3-phosphate. D-Glyceraldehyde 3-phosphate <=> Glycerone phosphate (R01015, EC 5.3.1.1). Catalysed by triosephosphate isomerase (TIM): TPI1 (101108565).
6. D-Glyceraldehyde 3-phosphate <=> 3-Phospho-D-glyceroyl phosphate. D-Glyceraldehyde 3-phosphate + Orthophosphate + NAD+ <=> 3-Phospho-D-glyceroyl phosphate + NADH + H+ (R01061, EC 1.2.1.12). Catalysed by glyceraldehyde 3-phosphate dehydrogenase (phosphorylating): 114110581, GAPDH (443005); glyceraldehyde-3-phosphate dehydrogenase (phosphorylating), spermatogenic: GAPDHS (101103587).
7. 3-Phospho-D-glyceroyl phosphate <=> 3-Phospho-D-glycerate. ATP + 3-Phospho-D-glycerate <=> ADP + 3-Phospho-D-glyceroyl phosphate (R01512, EC 2.7.2.3). Catalysed by phosphoglycerate kinase: PGK1 (100216440), PGK2 (101102678).
8. 3-Phospho-D-glycerate <=> 2-Phospho-D-glycerate. 2-Phospho-D-glycerate <=> 3-Phospho-D-glycerate (R01518, EC 5.4.2.11). Catalysed by 2,3-bisphosphoglycerate-dependent phosphoglycerate mutase: PGAM1 (101108532), 101114294, 101120366, PGAM2 (101123502); bisphosphoglycerate/phosphoglycerate mutase: BPGM (101121089).
9. 2-Phospho-D-glycerate <=> Phosphoenolpyruvate. 2-Phospho-D-glycerate <=> Phosphoenolpyruvate + H2O (R00658, EC 4.2.1.11). Catalysed by enolase 1/2/3: ENO2 (101109164), ENO1 (101118119), ENO3 (443086); enolase 4: ENO4 (101104109).
10. Phosphoenolpyruvate <=> Pyruvate. ATP + Pyruvate <=> ADP + Phosphoenolpyruvate (R00200, EC 2.7.1.40). Catalysed by pyruvate kinase: PKM (114108635); pyruvate kinase isozymes R/L: PKLR (780515).

O-glycan biosynthesis, mannose type (core M3) (module M00872, complete in this genome)
1. Dolichyl phosphate D-mannose + [Protein]-L-serine <=> (Man)1 (Ser/Thr)1. Dolichyl phosphate D-mannose + [Protein]-L-serine <=> Dolichyl phosphate + G13027 (R07620, EC 2.4.1.109). Catalysed by dolichyl-phosphate-mannose-protein mannosyltransferase: POMT2 (101110065), POMT1 (101121672).
2. (Man)1 (Ser/Thr)1 <=> (GlcNAc)1 (Man)1 (Ser/Thr)1. UDP-N-acetyl-D-glucosamine + G13027 <=> UDP + G13087 (R11407, EC 2.4.1.312). Catalysed by protein O-mannose beta-1,4-N-acetylglucosaminyltransferase: POMGNT2 (114112581).
3. (GlcNAc)1 (Man)1 (Ser/Thr)1 <=> O-mannose core M3. G13087 + UDP-N-acetyl-D-galactosamine <=> O-mannose core M3 + UDP (R12292, EC 2.4.1.313). Catalysed by beta-1,3-N-acetylgalactosaminyltransferase 2: B3GALNT2 (101116957).
4. O-mannose core M3 <=> Phospho-core M3. O-mannose core M3 + ATP <=> Phospho-core M3 + ADP (R12293, EC 2.7.1.183). Catalysed by glycoprotein-mannosyl O6-kinase: POMK (105605250).
5. New starting compound: CTP + D-Ribitol 5-phosphate <=> CDP-ribitol. CTP + D-Ribitol 5-phosphate <=> Diphosphate + CDP-ribitol (R02921, EC 2.7.7.40). Catalysed by D-ribitol-5-phosphate cytidylyltransferase: CRPPA (101117925).
6. CDP-ribitol + Phospho-core M3 <=> (GalNAc)1 (GlcNAc)1 (Man)1 (Rib-ol)1 (P)2 (Ser/Thr)1. Phospho-core M3 + CDP-ribitol <=> G13093 + CMP (R12294, EC 2.7.8.-). Catalysed by fukutin: FKTN (101117989).
7. (GalNAc)1 (GlcNAc)1 (Man)1 (Rib-ol)1 (P)2 (Ser/Thr)1 <=> (GalNAc)1 (GlcNAc)1 (Man)1 (Rib-ol)2 (P)3 (Ser/Thr)1. G13093 + CDP-ribitol <=> G13094 + CMP (R12295, EC 2.7.8.-). Catalysed by fukutin-related protein: FKRP (101117098).
8. (GalNAc)1 (GlcNAc)1 (Man)1 (Rib-ol)2 (P)3 (Ser/Thr)1 <=> (GalNAc)1 (GlcNAc)1 (Man)1 (Rib-ol)2 (Xyl)1 (P)3 (Ser/Thr)1. UDP-D-xylose + G13094 <=> UDP + G13095 (R12244, EC 2.4.2.61). Catalysed by alpha-dystroglycan beta1,4-xylosyltransferase: RXYLT1 (101112124).
9. (GalNAc)1 (GlcNAc)1 (Man)1 (Rib-ol)2 (Xyl)1 (P)3 (Ser/Thr)1 <=> (GalNAc)1 (GlcA)1 (GlcNAc)1 (Man)1 (Rib-ol)2 (Xyl)1 (P)3 (Ser/Thr)1. G13095 + UDP-D-glucuronate <=> G13096 + UDP (R12296, EC 2.4.1.-). Catalysed by beta-1,4-glucuronyltransferase 1: B4GAT1 (101105702).
10. (GalNAc)1 (GlcA)1 (GlcNAc)1 (Man)1 (Rib-ol)2 (Xyl)1 (P)3 (Ser/Thr)1 <=> (GalNAc)1 (GlcA)1 (GlcNAc)1 (Man)1 (Rib-ol)2 (Xyl)2 (P)3 (Ser/Thr)1. G13096 + UDP-D-xylose <=> G13097 + UDP (R12297, EC 2.4.2.-). Catalysed by glycosyltransferase-like protein LARGE: LARGE2 (101117447), LARGE1 (101120155).
11. (GalNAc)1 (GlcA)1 (GlcNAc)1 (Man)1 (Rib-ol)2 (Xyl)2 (P)3 (Ser/Thr)1 <=> (GalNAc)1 (GlcA)2 (GlcNAc)1 (Man)1 (Rib-ol)2 (Xyl)2 (P)3 (Ser/Thr)1. G13097 + UDP-D-glucuronate <=> G13098 + UDP (R12298, EC 2.4.1.-). Catalysed by glycosyltransferase-like protein LARGE: LARGE2, LARGE1.

De novo purine biosynthesis, PRPP + glutamine => IMP (module M00048, complete in this genome)
1. 5-Phospho-alpha-D-ribose 1-diphosphate + L-Glutamine <=> 5-Phosphoribosylamine. 5-Phosphoribosylamine + Diphosphate + L-Glutamate <=> L-Glutamine + 5-Phospho-alpha-D-ribose 1-diphosphate + H2O (R01072, EC 2.4.2.14). Catalysed by amidophosphoribosyltransferase: PPAT (101109095), 114110625.
2. 5-Phosphoribosylamine <=> 5'-Phosphoribosylglycinamide. ATP + 5-Phosphoribosylamine + Glycine <=> ADP + Orthophosphate + 5'-Phosphoribosylglycinamide (R04144, EC 6.3.4.13). Catalysed by phosphoribosylamine--glycine ligase / phosphoribosylglycinamide formyltransferase / phosphoribosylformylglycinamidine cyclo-ligase: GART (101121731).
3. 5'-Phosphoribosylglycinamide <=> 5'-Phosphoribosyl-N-formylglycinamide. 10-Formyltetrahydrofolate + 5'-Phosphoribosylglycinamide <=> Tetrahydrofolate + 5'-Phosphoribosyl-N-formylglycinamide (R04325, EC 2.1.2.2). Catalysed by phosphoribosylamine--glycine ligase / phosphoribosylglycinamide formyltransferase / phosphoribosylformylglycinamidine cyclo-ligase: GART.
4. 5'-Phosphoribosyl-N-formylglycinamide <=> 2-(Formamido)-N1-(5'-phosphoribosyl)acetamidine. ATP + 5'-Phosphoribosyl-N-formylglycinamide + L-Glutamine + H2O <=> ADP + Orthophosphate + 2-(Formamido)-N1-(5'-phosphoribosyl)acetamidine + L-Glutamate (R04463, EC 6.3.5.3). Catalysed by phosphoribosylformylglycinamidine synthase: PFAS (101122962).
5. 2-(Formamido)-N1-(5'-phosphoribosyl)acetamidine <=> Aminoimidazole ribotide. ATP + 2-(Formamido)-N1-(5'-phosphoribosyl)acetamidine <=> ADP + Orthophosphate + Aminoimidazole ribotide (R04208, EC 6.3.3.1). Catalysed by phosphoribosylamine--glycine ligase / phosphoribosylglycinamide formyltransferase / phosphoribosylformylglycinamidine cyclo-ligase: GART.
6. Aminoimidazole ribotide <=> 5-Carboxyamino-1-(5-phospho-D-ribosyl)imidazole. Reaction R07404. No gene is listed for this step.
7. 5-Carboxyamino-1-(5-phospho-D-ribosyl)imidazole <=> 1-(5-Phospho-D-ribosyl)-5-amino-4-imidazolecarboxylate. Reaction R07405. No gene is listed for this step.
  Alternative to steps 6-7: Aminoimidazole ribotide <=> 1-(5-Phospho-D-ribosyl)-5-amino-4-imidazolecarboxylate. 1-(5-Phospho-D-ribosyl)-5-amino-4-imidazolecarboxylate <=> Aminoimidazole ribotide + CO2 (R04209, EC 4.1.1.21). Catalysed by phosphoribosylaminoimidazole carboxylase / phosphoribosylaminoimidazole-succinocarboxamide synthase: 101115345, PAICS (101117419).
8. 1-(5-Phospho-D-ribosyl)-5-amino-4-imidazolecarboxylate <=> 1-(5'-Phosphoribosyl)-5-amino-4-(N-succinocarboxamide)-imidazole. ATP + 1-(5-Phospho-D-ribosyl)-5-amino-4-imidazolecarboxylate + L-Aspartate <=> ADP + Orthophosphate + 1-(5'-Phosphoribosyl)-5-amino-4-(N-succinocarboxamide)-imidazole (R04591, EC 6.3.2.6). Catalysed by phosphoribosylaminoimidazole carboxylase / phosphoribosylaminoimidazole-succinocarboxamide synthase: 101115345, PAICS.
9. 1-(5'-Phosphoribosyl)-5-amino-4-(N-succinocarboxamide)-imidazole <=> 1-(5'-Phosphoribosyl)-5-amino-4-imidazolecarboxamide. 1-(5'-Phosphoribosyl)-5-amino-4-(N-succinocarboxamide)-imidazole <=> Fumarate + 1-(5'-Phosphoribosyl)-5-amino-4-imidazolecarboxamide (R04559, EC 4.3.2.2). Catalysed by adenylosuccinate lyase: ADSL (101108120).
10. 1-(5'-Phosphoribosyl)-5-amino-4-imidazolecarboxamide <=> 1-(5'-Phosphoribosyl)-5-formamido-4-imidazolecarboxamide. 10-Formyltetrahydrofolate + 1-(5'-Phosphoribosyl)-5-amino-4-imidazolecarboxamide <=> Tetrahydrofolate + 1-(5'-Phosphoribosyl)-5-formamido-4-imidazolecarboxamide (R04560, EC 2.1.2.3). Catalysed by phosphoribosylaminoimidazolecarboxamide formyltransferase / IMP cyclohydrolase: ATIC (101105137).
11. 1-(5'-Phosphoribosyl)-5-formamido-4-imidazolecarboxamide <=> IMP. IMP + H2O <=> 1-(5'-Phosphoribosyl)-5-formamido-4-imidazolecarboxamide (R01127, EC 3.5.4.10). Catalysed by phosphoribosylaminoimidazolecarboxamide formyltransferase / IMP cyclohydrolase: ATIC.

Lysine degradation, lysine => saccharopine => acetoacetyl-CoA (module M00032, complete in this genome)
1. L-Lysine <=> N6-(L-1,3-Dicarboxypropyl)-L-lysine. N6-(L-1,3-Dicarboxypropyl)-L-lysine + NADP+ + H2O <=> L-Lysine + 2-Oxoglutarate + NADPH + H+ (R00716, EC 1.5.1.8). Catalysed by alpha-aminoadipic semialdehyde synthase: AASS (101103973).
2. N6-(L-1,3-Dicarboxypropyl)-L-lysine <=> L-2-Aminoadipate 6-semialdehyde. N6-(L-1,3-Dicarboxypropyl)-L-lysine + NAD+ + H2O <=> L-Glutamate + L-2-Aminoadipate 6-semialdehyde + NADH + H+ (R02313, EC 1.5.1.9). Catalysed by alpha-aminoadipic semialdehyde synthase: AASS.
3. L-2-Aminoadipate 6-semialdehyde <=> L-2-Aminoadipate. L-2-Aminoadipate 6-semialdehyde + NAD+ + H2O <=> L-2-Aminoadipate + NADH + H+ (R03102, EC 1.2.1.31). Catalysed by aldehyde dehydrogenase family 7 member A1: ALDH7A1 (101108127). Alternatively: L-2-Aminoadipate 6-semialdehyde + NADP+ + H2O <=> L-2-Aminoadipate + NADPH + H+ (R03103, EC 1.2.1.31). Catalysed by aldehyde dehydrogenase family 7 member A1: ALDH7A1.
4. L-2-Aminoadipate <=> 2-Oxoadipate. L-2-Aminoadipate + 2-Oxoglutarate <=> 2-Oxoadipate + L-Glutamate (R01939, EC 2.6.1.39). Catalysed by kynurenine/2-aminoadipate aminotransferase: 101121661, 114113035.
5. 2-Oxoadipate + Enzyme N6-(lipoyl)lysine => [Dihydrolipoyllysine-residue succinyltransferase] S-glutaryldihydrolipoyllysine. 2-Oxoadipate + Enzyme N6-(lipoyl)lysine <=> [Dihydrolipoyllysine-residue succinyltransferase] S-glutaryldihydrolipoyllysine + CO2 (R01940, EC 1.2.4.-). Catalysed by 2-oxoadipate dehydrogenase E1 component: DHTKD1 (101117008). Alternatively: 2-Oxoadipate + Thiamin diphosphate <=> 4-Carboxy-1-hydroxybutyryl-ThPP + CO2 (R13166, EC 1.2.4.-). Catalysed by 2-oxoadipate dehydrogenase E1 component: DHTKD1. Then: 4-Carboxy-1-hydroxybutyryl-ThPP + Enzyme N6-(lipoyl)lysine <=> [Dihydrolipoyllysine-residue succinyltransferase] S-glutaryldihydrolipoyllysine + Thiamin diphosphate (R13167, EC 1.2.4.-). Catalysed by 2-oxoadipate dehydrogenase E1 component: DHTKD1.
6. [Dihydrolipoyllysine-residue succinyltransferase] S-glutaryldihydrolipoyllysine => Glutaryl-CoA. Glutaryl-CoA + Enzyme N6-(dihydrolipoyl)lysine <=> CoA + [Dihydrolipoyllysine-residue succinyltransferase] S-glutaryldihydrolipoyllysine (R02571, EC 2.3.1.61). Catalysed by 2-oxoglutarate dehydrogenase E2 component (dihydrolipoamide succinyltransferase): DLST.
  Alternative to steps 5-6: 2-Oxoadipate <=> Glutaryl-CoA. 2-Oxoadipate + CoA + NAD+ <=> Glutaryl-CoA + CO2 + NADH + H+ (R01933, EC 1.2.1.-). Catalysed by dihydrolipoyl dehydrogenase: DLD; 2-oxoglutarate dehydrogenase E2 component (dihydrolipoamide succinyltransferase): DLST; 2-oxoadipate dehydrogenase E1 component: DHTKD1.
7. New starting compound: Enzyme N6-(dihydrolipoyl)lysine <=> Enzyme N6-(lipoyl)lysine. Reaction R07618 (DLD), as in step 6 of module M00009.
8. From the product of step 6: Glutaryl-CoA <=> Crotonoyl-CoA. Glutaryl-CoA + Electron-transferring flavoprotein <=> Crotonoyl-CoA + Reduced electron-transferring flavoprotein + CO2 (R02488, EC 1.3.8.6). Catalysed by glutaryl-CoA dehydrogenase: GCDH (101122190).
9. Crotonoyl-CoA <=> (S)-3-Hydroxybutanoyl-CoA. Reaction R03026 (ECHS1, EHHADH, HADHA), as in step 26 of module M00087.
10. (S)-3-Hydroxybutanoyl-CoA <=> Acetoacetyl-CoA. Reaction R01975 (HADH, EHHADH), as in step 27 of module M00087.

Methionine salvage pathway (module M00034, complete in this genome)
1. L-Methionine <=> S-Adenosyl-L-methionine. Orthophosphate + Diphosphate + S-Adenosyl-L-methionine <=> ATP + L-Methionine + H2O (R00177, EC 2.5.1.6). Catalysed by S-adenosylmethionine synthetase: MAT2A (101102380), MAT1A (101107762), MAT2B (101119985).
2. S-Adenosyl-L-methionine <=> S-Adenosylmethioninamine. S-Adenosyl-L-methionine + H+ <=> S-Adenosylmethioninamine + CO2 (R00178, EC 4.1.1.50). Catalysed by S-adenosylmethionine decarboxylase: AMD1 (101110851).
3. S-Adenosylmethioninamine <=> 5'-Methylthioadenosine. S-Adenosylmethioninamine + Putrescine <=> 5'-Methylthioadenosine + Spermidine (R01920, EC 2.5.1.16). Catalysed by spermidine synthase: SRM (101112338).
4. 5'-Methylthioadenosine <=> 5-Methylthio-D-ribose. Reaction R01401. No gene is listed for this step.
5. 5-Methylthio-D-ribose <=> S-Methyl-5-thio-D-ribose 1-phosphate. Reaction R04143. No gene is listed for this step.
  Alternative to steps 4-5: 5'-Methylthioadenosine <=> S-Methyl-5-thio-D-ribose 1-phosphate. 5'-Methylthioadenosine + Orthophosphate <=> Adenine + S-Methyl-5-thio-D-ribose 1-phosphate (R01402, EC 2.4.2.28). Catalysed by 5'-methylthioadenosine phosphorylase: 101102249, MTAP (101104463); purine-nucleoside/S-methyl-5'-thioadenosine phosphorylase / adenosine deaminase: LACC1 (101109625).
6. S-Methyl-5-thio-D-ribose 1-phosphate <=> S-Methyl-5-thio-D-ribulose 1-phosphate (R04420, EC 5.3.1.23). Catalysed by methylthioribose-1-phosphate isomerase: MRI1 (101120663).
7. S-Methyl-5-thio-D-ribulose 1-phosphate <=> 2,3-Diketo-5-methylthiopentyl-1-phosphate. S-Methyl-5-thio-D-ribulose 1-phosphate <=> 2,3-Diketo-5-methylthiopentyl-1-phosphate + H2O (R07392, EC 4.2.1.109). Catalysed by methylthioribulose-1-phosphate dehydratase: APIP (101105523).
8. 2,3-Diketo-5-methylthiopentyl-1-phosphate <=> 2-Hydroxy-3-keto-5-methylthiopentenyl-1-phosphate. Reaction R07393. No gene is listed for this step.
9. 2-Hydroxy-3-keto-5-methylthiopentenyl-1-phosphate <=> 1,2-Dihydroxy-5-(methylthio)pent-1-en-3-one. Reaction R07394. No gene is listed for this step.
  Alternative to steps 8-9: 2,3-Diketo-5-methylthiopentyl-1-phosphate <=> 1,2-Dihydroxy-5-(methylthio)pent-1-en-3-one. 2,3-Diketo-5-methylthiopentyl-1-phosphate + H2O <=> 1,2-Dihydroxy-5-(methylthio)pent-1-en-3-one + Orthophosphate (R07395, EC 3.1.3.77). Catalysed by enolase-phosphatase E1: ENOPH1 (101114870).
10. 1,2-Dihydroxy-5-(methylthio)pent-1-en-3-one <=> 4-Methylthio-2-oxobutanoic acid. 1,2-Dihydroxy-5-(methylthio)pent-1-en-3-one + Oxygen <=> 4-Methylthio-2-oxobutanoic acid + Formate (R07364, EC 1.13.11.54). Catalysed by 1,2-dihydroxy-3-keto-5-methylthiopentene dioxygenase: ADI1 (101113992).
11. 4-Methylthio-2-oxobutanoic acid <=> L-Methionine. 4-Methylthio-2-oxobutanoic acid + L-Glutamate <=> L-Methionine + 2-Oxoglutarate (R07396, EC 2.6.1.5). Catalysed by tyrosine aminotransferase: TAT (101104679).

Leucine degradation, leucine => acetoacetate + acetyl-CoA (module M00036, complete in this genome)
1. L-Leucine <=> 4-Methyl-2-oxopentanoate. L-Leucine + 2-Oxoglutarate <=> 4-Methyl-2-oxopentanoate + L-Glutamate (R01090, EC 2.6.1.42). Catalysed by branched-chain amino acid aminotransferase: BCAT2 (443450), BCAT1 (443485).
2. 4-Methyl-2-oxopentanoate + Enzyme N6-(lipoyl)lysine => [Dihydrolipoyllysine-residue (2-methylpropanoyl)transferase] S-(3-methylbutanoyl)dihydrolipoyllysine. 4-Methyl-2-oxopentanoate + Thiamin diphosphate <=> 3-Methyl-1-hydroxybutyl-ThPP + CO2 (R07601, EC 1.2.4.4). Catalysed by 2-oxoisovalerate dehydrogenase E1 component subunit alpha: BCKDHA (100145857); 2-oxoisovalerate dehydrogenase E1 component subunit beta: BCKDHB (101113939). Then: 3-Methyl-1-hydroxybutyl-ThPP + Enzyme N6-(lipoyl)lysine <=> [Dihydrolipoyllysine-residue (2-methylpropanoyl)transferase] S-(3-methylbutanoyl)dihydrolipoyllysine + Thiamin diphosphate (R07602, EC 1.2.4.4). Catalysed by 2-oxoisovalerate dehydrogenase E1 component subunit alpha: BCKDHA; 2-oxoisovalerate dehydrogenase E1 component subunit beta: BCKDHB.
3. [Dihydrolipoyllysine-residue (2-methylpropanoyl)transferase] S-(3-methylbutanoyl)dihydrolipoyllysine <=> 3-Methylbutanoyl-CoA + Enzyme N6-(dihydrolipoyl)lysine. 3-Methylbutanoyl-CoA + Enzyme N6-(dihydrolipoyl)lysine <=> CoA + [Dihydrolipoyllysine-residue (2-methylpropanoyl)transferase] S-(3-methylbutanoyl)dihydrolipoyllysine (R04097, EC 2.3.1.168). Catalysed by 2-oxoisovalerate dehydrogenase E2 component (dihydrolipoyl transacylase): DBT (101120981), 105602405.
4. Enzyme N6-(dihydrolipoyl)lysine <=> Enzyme N6-(lipoyl)lysine. Reaction R07618 (DLD), as in step 6 of module M00009.
5. From the product of step 3: 3-Methylbutanoyl-CoA <=> 3-Methylcrotonyl-CoA. 3-Methylbutanoyl-CoA + FAD <=> 3-Methylcrotonyl-CoA + FADH2 (R04095, EC 1.3.8.4, 1.3.8.7). Catalysed by acyl-CoA dehydrogenase: ACADM; isovaleryl-CoA dehydrogenase: IVD (101113856).
6. 3-Methylcrotonyl-CoA <=> 3-Methylglutaconyl-CoA. ATP + 3-Methylcrotonyl-CoA + HCO3- <=> ADP + Orthophosphate + 3-Methylglutaconyl-CoA (R04138, EC 6.4.1.4). Catalysed by 3-methylcrotonyl-CoA carboxylase alpha subunit: MCCC1 (101110023); 3-methylcrotonyl-CoA carboxylase beta subunit: MCCC2 (101116765).
7. 3-Methylglutaconyl-CoA <=> (S)-3-Hydroxy-3-methylglutaryl-CoA. (S)-3-Hydroxy-3-methylglutaryl-CoA <=> 3-Methylglutaconyl-CoA + H2O (R02085, EC 4.2.1.18). Catalysed by methylglutaconyl-CoA hydratase: AUH (101109520).
